CDP-diacylglycerol biosynthesis II in Nostoc punctiforme
Subsystem of Nostoc-punctiforme (paromita98/RECONSTRUCTION-OF-GENOME-SCALE-METABOLIC-MODEL), a genome-scale metabolic model of Nostoc punctiforme. It holds 34 reactions and 3 genes.

reaction | equation | compartment | EC | gene rule | PMID
rxn00611_c0: sn-Glycerol-3-phosphate:NAD+ 2-oxidoreductase | H+ + NADH + Glycerone-phosphate → NAD + Glycerol-3-phosphate | cytosol | 1.1.1.8 | NC_010628_1_1176935_1177840 | -
rxn00612_c0: sn-Glycerol-3-phosphate:NADP+ 2-oxidoreductase | H+ + NADPH + Glycerone-phosphate → NADP + Glycerol-3-phosphate | cytosol | 1.1.1.94 | NC_010628_1_1176935_1177840 | -
rxn06141_c0: Acyl-CoA:2-acyl-sn-glycerol-3-phosphate O-acyltransferase | Acyl-CoA + 2-Acyl-sn-glycerol 3-phosphate → H+ + CoA + 1,2-diacyl-sn-glycerol 3-phosphate | cytosol | 2.3.1.51 | NC_010628_1_4930731_4930063 | -
rxn06043_c0: CTP:phosphatidate cytidyltransferase | CTP + 1,2-diacyl-sn-glycerol 3-phosphate ⇌ PPi + H+ + CDP-diacylglycerol | cytosol | 2.7.7.41 | NC_010628_1_7188014_7187178 | -
rxn08083_c0: 1-tetradecanoyl-sn-glycerol 3-phosphate O-acyltransferase (n-C12:0) | H+ + Dodecanoyl-ACP + 1-dodecanoyl-sn-glycerol 3-phosphate → ACP + 1,2-didodecanoyl-sn-glycerol 3-phosphate | cytosol | 2.3.1.51 | NC_010628_1_4930731_4930063 | -
rxn08084_c0: 1-tetradecanoyl-sn-glycerol 3-phosphate O-acyltransferase (n-C14:0) | H+ + Myristoyl-ACP + 1-tetradecanoyl-sn-glycerol 3-phosphate ⇌ ACP + 1,2-ditetradecanoyl-sn-glycerol 3-phosphate | cytosol | 2.3.1.51 | NC_010628_1_4930731_4930063 | -
rxn08307_c0: CDP-diacylglycerol synthetase (n-C14:0) | CTP + 1,2-ditetradecanoyl-sn-glycerol 3-phosphate → PPi + H+ + CDP-1,2-ditetradecanoylglycerol | cytosol | 2.7.7.41 | NC_010628_1_7188014_7187178 | -
rxn08306_c0: CDP-diacylglycerol synthetase (n-C12:0) | CTP + 1,2-didodecanoyl-sn-glycerol 3-phosphate → PPi + H+ + CDP-1,2-didodecanoylglycerol | cytosol | 2.7.7.41 | NC_010628_1_7188014_7187178 | -
rxn08085_c0: 1-tetradec-7-enoyl-sn-glycerol 3-phosphate O-acyltransferase (n-C14:1) | Tetradecenoyl-ACP + 1-tetradec-7-enoyl-sn-glycerol 3-phosphate → ACP + 1,2-ditetradec-7-enoyl-sn-glycerol 3-phosphate | cytosol | 2.3.1.51 | NC_010628_1_4930731_4930063 | -
rxn08308_c0: CDP-diacylglycerol synthetase (n-C14:1) | CTP + 1,2-ditetradec-7-enoyl-sn-glycerol 3-phosphate → PPi + H+ + CDP-1,2-ditetradec-7-enoylglycerol | cytosol | 2.7.7.41 | NC_010628_1_7188014_7187178 | -
rxn08086_c0: 1-hexadecanoyl-sn-glycerol 3-phosphate O-acyltransferase (n-C16:0) | Palmitoyl-ACP + 1-hexadecanoyl-sn-glycerol 3-phosphate → ACP + 1,2-dihexadecanoyl-sn-glycerol 3-phosphate | cytosol | 2.3.1.51 | NC_010628_1_4930731_4930063 | -
rxn08309_c0: CDP-diacylglycerol synthetase (n-C16:0) | CTP + 1,2-dihexadecanoyl-sn-glycerol 3-phosphate → PPi + H+ + CDP-1,2-dihexadecanoylglycerol | cytosol | 2.7.7.41 | NC_010628_1_7188014_7187178 | -
rxn08087_c0: 1-hexadec-7-enoyl-sn-glycerol 3-phosphate O-acyltransferase (n-C16:1) | Hexadecenoyl-ACP + 1-hexadec-9-enoyl-sn-glycerol 3-phosphate → ACP + 1,2-dihexadec-9-enoyl-sn-glycerol 3-phosphate | cytosol | 2.3.1.51 | NC_010628_1_4930731_4930063 | -
rxn08310_c0: CDP-diacylglycerol synthetase (n-C16:1) | CTP + 1,2-dihexadec-9-enoyl-sn-glycerol 3-phosphate → PPi + H+ + CDP-1,2-dihexadec-9-enoylglycerol | cytosol | 2.7.7.41 | NC_010628_1_7188014_7187178 | -
rxn08088_c0: 1-octadecanoyl-sn-glycerol 3-phosphate O-acyltransferase (n-C18:0) | H+ + Octadecanoyl-ACP + 1-octadecanoyl-sn-glycerol 3-phosphate → ACP + 1,2-dioctadecanoyl-sn-glycerol 3-phosphate | cytosol | 2.3.1.51 | NC_010628_1_4930731_4930063 | -
rxn08311_c0: CDP-diacylglycerol synthetase (n-C18:0) | CTP + 1,2-dioctadecanoyl-sn-glycerol 3-phosphate → PPi + H+ + CDP-1,2-dioctadecanoylglycerol | cytosol | 2.7.7.41 | NC_010628_1_7188014_7187178 | -
rxn08089_c0: 1-octadec-7-enoyl-sn-glycerol 3-phosphate O-acyltransferase (n-C18:1) | Octadecenoyl-ACP + 1-octadec-11-enoyl-sn-glycerol 3-phosphate → ACP + 1,2-dioctadec-11-enoyl-sn-glycerol 3-phosphate | cytosol | 2.3.1.51 | NC_010628_1_4930731_4930063 | -
rxn08312_c0: CDP-diacylglycerol synthetase (n-C18:1) | CTP + 1,2-dioctadec-11-enoyl-sn-glycerol 3-phosphate → PPi + H+ + CDP-1,2-dioctadec-11-enoylglycerol | cytosol | 2.7.7.41 | NC_010628_1_7188014_7187178 | -
rxn10211_c0: palmitoyl-1-acylglycerol-3-phosphate O-acyltransferase | Palmitoyl-CoA + 1-hexadecanoyl-sn-glycerol 3-phosphate → CoA + 1,2-dihexadecanoyl-sn-glycerol 3-phosphate | cytosol | 2.3.1.51 | NC_010628_1_4930731_4930063 | -
rxn10212_c0: myristoyl-1-acylglycerol-3-phosphate O-acyltransferase | H+ + Myristoyl-CoA + 1-tetradecanoyl-sn-glycerol 3-phosphate → CoA + 1,2-ditetradecanoyl-sn-glycerol 3-phosphate | cytosol | 2.3.1.51 | NC_010628_1_4930731_4930063 | -
rxn10213_c0: stearoyl-1-acylglycerol-3-phosphate O-acyltransferase | H+ + strcoa + 1-octadecanoyl-sn-glycerol 3-phosphate → CoA + 1,2-dioctadecanoyl-sn-glycerol 3-phosphate | cytosol | 2.3.1.51 | NC_010628_1_4930731_4930063 | -
rxn10214_c0: isoheptadecanoyl-1-acylglycerol-3-phosphate O-acyltransferase | fa11coa + 1-isoheptadecanoyl-sn-glycerol 3-phosphate → H+ + CoA + 1,2-diisoheptadecanoyl-sn-glycerol 3-phosphate | cytosol | 2.3.1.51 | NC_010628_1_4930731_4930063 | -
rxn10220_c0: isoheptadecanoyl-phosphatidate cytidylyltransferase | CTP + 1,2-diisoheptadecanoyl-sn-glycerol 3-phosphate ⇌ PPi + H+ + CDP-1,2-diisoheptadecanoylglycerol | cytosol | 2.7.7.41 | NC_010628_1_7188014_7187178 | -
rxn10215_c0: anteisoheptadecanoyl-1-acylglycerol-3-phosphate O-acyltransferase | fa12coa + 1-anteisoheptadecanoyl-sn-glycerol 3-phosphate → H+ + CoA + 1,2-dianteisoheptadecanoyl-sn-glycerol 3-phosphate | cytosol | 2.3.1.51 | NC_010628_1_4930731_4930063 | -
rxn10221_c0: anteisoheptadecanoyl-phosphatidate cytidylyltransferase | CTP + 1,2-dianteisoheptadecanoyl-sn-glycerol 3-phosphate ⇌ PPi + H+ + CDP-1,2-dianteisoheptadecanoylglycerol | cytosol | 2.7.7.41 | NC_010628_1_7188014_7187178 | -
rxn10216_c0: isotetradecanoyl-1-acylglycerol-3-phosphate O-acyltransferase | fa1coa + 1-isotetradecanoyl-sn-glycerol 3-phosphate → H+ + CoA + 1,2-diisotetradecanoyl-sn-glycerol 3-phosphate | cytosol | 2.3.1.51 | NC_010628_1_4930731_4930063 | -
rxn10222_c0: isotetradecanoyl-phosphatidate cytidylyltransferase | CTP + 1,2-diisotetradecanoyl-sn-glycerol 3-phosphate ⇌ PPi + H+ + CDP-1,2-diisotetradecanoylglycerol | cytosol | 2.7.7.41 | NC_010628_1_7188014_7187178 | -
rxn10217_c0: isopentadecanoyl-1-acylglycerol-3-phosphate O-acyltransferase | fa3coa + 1-isopentadecanoyl-sn-glycerol 3-phosphate → H+ + CoA + 1,2-diisopentadecanoyl-sn-glycerol 3-phosphate | cytosol | 2.3.1.51 | NC_010628_1_4930731_4930063 | -
rxn10223_c0: isopentadecanoyl-phosphatidate cytidylyltransferase | CTP + 1,2-diisopentadecanoyl-sn-glycerol 3-phosphate ⇌ PPi + H+ + CDP-1,2-diisopentadecanoylglycerol | cytosol | 2.7.7.41 | NC_010628_1_7188014_7187178 | -
rxn10218_c0: anteisopentadecanoyl-1-acylglycerol-3-phosphate O-acyltransferase | fa4coa + 1-anteisopentadecanoyl-sn-glycerol 3-phosphate → H+ + CoA + 1,2-dianteisopentadecanoyl-sn-glycerol 3-phosphate | cytosol | 2.3.1.51 | NC_010628_1_4930731_4930063 | -
rxn10224_c0: anteisopentadecanoyl-phosphatidate cytidylyltransferase | CTP + 1,2-dianteisopentadecanoyl-sn-glycerol 3-phosphate ⇌ PPi + H+ + CDP-1,2-dianteisopentadecanoylglycerol | cytosol | 2.7.7.41 | NC_010628_1_7188014_7187178 | -
rxn10219_c0: isohexadecanoyl-1-acylglycerol-3-phosphate O-acyltransferase | fa6coa + 1-isohexadecanoyl-sn-glycerol 3-phosphate → H+ + CoA + 1,2-diisohexadecanoyl-sn-glycerol 3-phosphate | cytosol | 2.3.1.51 | NC_010628_1_4930731_4930063 | -
rxn10225_c0: isohexadecanoyl-phosphatidate cytidylyltransferase | CTP + 1,2-diisohexadecanoyl-sn-glycerol 3-phosphate ⇌ PPi + H+ + CDP-1,2-diisohexadecanoylglycerol | cytosol | 2.7.7.41 | NC_010628_1_7188014_7187178 | -
rxn10457_c0: CDP-2-O-(3'-hydroxy)geranyl-3-O-geranyl-sn-glycerol synthase | CTP + 2-O-(3’-hydroxy)geranyl-3-O-geranyl-sn-glycerol → PPi + CDP-2-O-(3’-hydroxy)geranyl-3-O-geranyl-sn-glycerol | cytosol | 2.7.7.41 | NC_010628_1_7188014_7187178 | -